# Glycerophospholipid metabolism - Haemophilus influenzae KR494 (serotype f)
KEGG pathway hik00564
Organism: Haemophilus influenzae KR494 (serotype f) (Prokaryotes > Bacteria > other Gammaproteobacteria > Haemophilus)
The steps and any description are KEGG's general ones. This genome's genes are matched to them by orthology.
Class: Metabolism > Lipid metabolism

Phosphatidylethanolamine (PE) biosynthesis, PA => PS => PE (module M00093, complete in this genome)
1. Phosphatidate => CDP-diacylglycerol. CTP + Phosphatidate <=> Diphosphate + CDP-diacylglycerol (R01799, EC 2.7.7.41). Catalysed by phosphatidate cytidylyltransferase: cdsA (HifGL_000546).
2. CDP-diacylglycerol => Phosphatidylserine. CDP-diacylglycerol + L-Serine <=> CMP + Phosphatidylserine (R01800, EC 2.7.8.8). Catalysed by CDP-diacylglycerol---serine O-phosphatidyltransferase: pssA (HifGL_000052).
3. Phosphatidylserine => Phosphatidylethanolamine. Phosphatidylserine <=> Phosphatidylethanolamine + CO2 (R02055, EC 4.1.1.65). Catalysed by phosphatidylserine decarboxylase: psd (HifGL_000812).

Further reactions
1,2-Diacyl-sn-glycerol => Phosphatidate. ATP + 1,2-Diacyl-sn-glycerol <=> ADP + Phosphatidate (R02240, EC 2.7.1.107). Catalysed by diacylglycerol kinase (ATP): dgkA (HifGL_000110).
sn-Glycero-3-phosphocholine => sn-Glycerol 3-phosphate + Choline. sn-Glycero-3-phosphocholine + H2O <=> Choline + sn-Glycerol 3-phosphate (R01030, EC 3.1.4.46). Catalysed by glycerophosphoryl diester phosphodiesterase: glpQ (HifGL_000398).
sn-Glycerol 3-phosphate <=> Glycerone phosphate. sn-Glycerol 3-phosphate + NAD+ <=> Glycerone phosphate + NADH + H+ (R00842, EC 1.1.1.94). Catalysed by glycerol-3-phosphate dehydrogenase (NAD(P)+): gpsA (HifGL_001611).
1-Acyl-sn-glycerol 3-phosphate => Phosphatidate. Phosphatidate + CoA <=> 1-Acyl-sn-glycerol 3-phosphate + Acyl-CoA (R02241, EC 2.3.1.51). Catalysed by 1-acyl-sn-glycerol-3-phosphate acyltransferase: plsC (HifGL_000165).
sn-Glycerol 3-phosphate <=> Glycerone phosphate. sn-Glycerol 3-phosphate + NADP+ <=> Glycerone phosphate + NADPH + H+ (R00844, EC 1.1.1.94). Catalysed by glycerol-3-phosphate dehydrogenase (NAD(P)+): gpsA.
sn-Glycerol 3-phosphate <=> Glycerone phosphate. sn-Glycerol 3-phosphate + FAD <=> Glycerone phosphate + FADH2 (R00848, EC 1.1.5.3). Catalysed by glycerol-3-phosphate dehydrogenase: glpA (HifGL_000400); glycerol-3-phosphate dehydrogenase subunit B: glpB (HifGL_000401); glycerol-3-phosphate dehydrogenase subunit C: glpC (HifGL_000402).
sn-Glycerol 3-phosphate => 1-Acyl-sn-glycerol 3-phosphate. sn-Glycerol 3-phosphate + Acyl-CoA <=> 1-Acyl-sn-glycerol 3-phosphate + CoA (R00851, EC 2.3.1.15). Catalysed by glycerol-3-phosphate O-acyltransferase: plsB (HifGL_000181).
sn-Glycerol 3-phosphate => 1-Acyl-sn-glycerol 3-phosphate. Acyl phosphate + sn-Glycerol 3-phosphate <=> 1-Acyl-sn-glycerol 3-phosphate + Orthophosphate (R12241, EC 2.3.1.275). Catalysed by acyl phosphate:glycerol-3-phosphate acyltransferase: plsY (HifGL_000006).
sn-Glycero-3-phosphoethanolamine => Ethanolamine + sn-Glycerol 3-phosphate. sn-Glycero-3-phosphoethanolamine + H2O <=> Ethanolamine + sn-Glycerol 3-phosphate (R01470, EC 3.1.4.46). Catalysed by glycerophosphoryl diester phosphodiesterase: glpQ.
CDP-diacylglycerol => Phosphatidylglycerophosphate. CDP-diacylglycerol + sn-Glycerol 3-phosphate <=> CMP + Phosphatidylglycerophosphate (R01801, EC 2.7.8.5). Catalysed by CDP-diacylglycerol---glycerol-3-phosphate 3-phosphatidyltransferase: pgsA (HifGL_001675).
Phosphatidylglycerophosphate => Phosphatidylglycerol. Phosphatidylglycerophosphate + H2O <=> Phosphatidylglycerol + Orthophosphate (R02029, EC 3.1.3.27). Catalysed by phosphatidylglycerophosphatase A: pgpA (HifGL_001079); phosphatidylglycerophosphatase B: pgpB (HifGL_001578).

Other genes on the map
pldB (HifGL_000271): bifunctional N-acetylglucosamine-1-phosphate uridyltransferase [K01048; EC 3.1.1.5]

Modules complete in this genome
Phosphatidylethanolamine (PE) biosynthesis, PA => PS => PE (M00093)
